Terpenoid backbone biosynthesis in Lactobacillus sp. ASF360
Subsystem of Lactobacillus sp. ASF360 (Tjmoutinho/Lactobacillus), a genome-scale metabolic model of Lactobacillus sp. ASF360. It holds 9 reactions and 7 genes.
The model file names no subsystems; reactions are grouped by the subsystem or pathway that their identifiers have in BiGG, VMH, KEGG or MetaCyc, so a group may be only a fragment of its pathway.

reaction | equation | compartment | EC | gene rule | PMID
ATP:(R)-mevalonate 5-phosphotransferase | ATP + Mevalonic acid <=> ADP + H+ + 5-phosphomevalonate | cytosol | 2.7.1.36 | 97137_._3_._peg_._683 or 97137_._3_._peg_._228 | -
ATP:(R)-5-phosphomevalonate phosphotransferase | ATP + H+ + 5-phosphomevalonate <=> ADP + 5-diphosphomevalonate | cytosol | 2.7.4.2 | 97137_._3_._peg_._681 | -
ATP:(R)-5-diphosphomevalonate carboxy-lyase (adding ATP; isopentenyl-diphosphate-forming) | ATP + 5-diphosphomevalonate => ADP + Phosphate + CO2 + Isopentenyldiphosphate | cytosol | 4.1.1.33 | 97137_._3_._peg_._682 | -
Isopentenyl-diphosphate delta3-delta2-isomerase | Isopentenyldiphosphate <=> DMAPP | cytosol | 5.3.3.2 | 97137_._3_._peg_._680 | -
Dimethylallyl-diphosphate:isopentenyl-diphosphate | Isopentenyldiphosphate + DMAPP => PPi + H+ + Geranyldiphosphate | cytosol | 2.5.1.1 | - | -
Geranyl-diphosphate:isopentenyl-diphosphate geranyltrans-transferase | Isopentenyldiphosphate + Geranyldiphosphate => PPi + H+ + Farnesyldiphosphate | cytosol | 2.5.1.10 | - | -
Undecaprenyl diphosphate synthase | 8 Isopentenyldiphosphate + Farnesyldiphosphate <=> 8 PPi + 8 H+ + Bactoprenyl diphosphate | cytosol | 2.5.1.31 | 97137_._3_._peg_._858 | -
(2E,6E)-farnesyl-diphosphate:isopentenyl-diphosphate farnesyltranstransferase (adding 3 isopentenyl units) | 3 Isopentenyldiphosphate + Farnesyldiphosphate => 3 PPi + 3 H+ + all-trans-Hexaprenyl diphosphate | cytosol | 2.5.1.83 | - | -
(R)-Mevalonate:NAD+ oxidoreductase (CoA-acetylating) | 2 NAD + CoA + Mevalonic acid <=> 2 NADH + 2 H+ + HMG-CoA | cytosol | 1.1.1.88 | 97137_._3_._peg_._1552 | -

Genes: 97137_._3_._peg_._680, 97137_._3_._peg_._682, 97137_._3_._peg_._683, 97137_._3_._peg_._228, 97137_._3_._peg_._1552, 97137_._3_._peg_._681, 97137_._3_._peg_._858